Dioxin degradation in Amycolatopsis mediterranei S699
Subsystem of Path2Models BMID000000142473, a genome-scale metabolic model of Amycolatopsis mediterranei S699. It holds 8 reactions and 7 genes.
The model assigns no subsystems; reactions are grouped by the KEGG pathway of their KEGG reaction, so a group may be only a fragment of its pathway. Arrows are two-way because the pipeline did not curate directions.

1. R02601, EC 4.2.1.-, 4.2.1.80
   H2O + 2-Hydroxy-2,4-pentadienoate <=> 4-hydroxy-2-oxopentanoate  (intracellular)
   Genes: AMES_8492
   KEGG R02601

2. 4-hydroxy-2-oxopentanoate pyruvate-lyase (acetaldehyde-forming), EC 4.1.3.39
   pyruvate + acetaldehyde <=> 4-hydroxy-2-oxopentanoate  (intracellular)
   Genes: AMES_4170
   KEGG R00750

3. acetaldehyde:NAD+ oxidoreductase (CoA-acetylating), EC 1.2.1.10
   H(+) + NADH(2-) + acetyl-CoA(4-) <=> CoA + acetaldehyde + NAD(+)  (intracellular)
   Genes: AMES_4169
   KEGG R00228

4. biphenyl,NADH2:oxygen oxidoreductase (2,3-hydroxylating), EC 1.14.12.18
   H(+) + NADH(2-) + biphenyl + dioxygen <=> (1S,2R)-3-phenylcyclohexa-3,5-diene-1,2-diol + NAD(+)  (intracellular)
   Genes: AMES_4329 or AMES_7450 or AMES_7875
   KEGG R05263

5. biphenyl,NADH:oxygen oxidoreductase (2,3-hydroxylating), EC 1.14.12.18
   H(+) + biphenyl + dioxygen + NADPH <=> (1S,2R)-3-phenylcyclohexa-3,5-diene-1,2-diol + NADP(+)  (intracellular)
   Genes: AMES_4329 or AMES_7450 or AMES_7875
   KEGG R05264

6. R05262, EC 1.14.12.18
   H(+) + dioxygen + NADPH + 4-chlorobiphenyl <=> NADP(+) + (1S,2R)-3-(4-chlorophenyl)cyclohexa-3,5-diene-1,2-diol  (intracellular)
   Genes: AMES_4329 or AMES_7450 or AMES_7875
   KEGG R05262

7. biphenyl,NADH:oxygen oxidoreductase (2,3-hydroxylating), EC 1.14.12.18
   H(+) + NADH(2-) + dioxygen + 4-chlorobiphenyl <=> (1S,2R)-3-(4-chlorophenyl)cyclohexa-3,5-diene-1,2-diol + NAD(+)  (intracellular)
   Genes: AMES_4329 or AMES_7450 or AMES_7875
   KEGG R05261

8. R03966, EC 5.3.2.-, 5.3.2.6
   (3E)-2-oxohex-3-enedioate <=> (3E)-2-oxohex-3-enedioate  (intracellular)
   Genes: AMES_8723
   KEGG R03966

Genes: AMES_4170, AMES_8492, AMES_8723, AMES_4169, AMES_4329, AMES_7450, AMES_7875